One subsystem of 1302.83 (emmamglass/PATHGENN), a genome-scale metabolic model of Streptococcus gordonii: 13 reactions and 19 genes.
The model file names no subsystems; reactions are grouped by the subsystem or pathway that their identifiers have in BiGG, VMH, KEGG or MetaCyc, so a group may be only a fragment of its pathway.
The model names genes by KEGG entries, such as vei:Veis_0353. These are probably homologs, not this organism's own genes.

1. 2-phenylacetamide amidohydrolase, EC 3.5.1.4
   2-Phenylacetamide + H2O + H+ ⇌ PACT + NH3  (cytosol)
   Genes: vei:Veis_0353 or fbt:D770_25305 or lagg:B0E33_10030

2. Phenylacetate-Coa Ligase, EC 6.2.1.30
   ATP + CoA + PACT → Phenylacetyl-CoA + PPi + AMP + 2 H+  (cytosol)
   Genes: dalk:DSCA_28400 or dov:DSCO28_35770 or dba:Dbac_1405 or mrm:A7982_07552 or dwd:DSCW_47150

3. Phenylacetyl-Coa:Oxygen Oxidoreductase (1,2-Epoxidizing), EC 1.14.13.149
   NADPH + O2 + H+ + Phenylacetyl-CoA → 2-(1,2-Epoxy-1,2-dihydrophenyl)acetyl-CoA + H2O + NADP  (cytosol)
   Genes: pof:GS400_12190

4. R09840, EC 3.1.2.-
   H2O + Phenylacetyl-CoA → 2-phenylacetate + CoA + H+  (cytosol)
   Genes: laz:A8A57_10345

5. 2-hydroxy-6-ketononotrienedioate hydrolase, EC 3.7.1.-, 3.7.1.14
   2-Hydroxy-6-ketononatrienedioate + H2O → Fumarate + Oxopent-4-enoate + H+  (cytosol)
   Genes: ndv:NDEV_1359 or bww:bwei_1512

6. 2-Hydroxy-6-Oxonona-2,4-Diene-1,9-Dioate Succinylhydrolase, EC 3.7.1.-, 3.7.1.14
   2-Hydroxy-6-oxonona-2,4-diene-1,9-dioate + H2O → Succinate + H+ + Oxopent-4-enoate  (cytosol)
   Genes: ndv:NDEV_1359 or bww:bwei_1512

7. Phenylalanine Transaminase, EC 2.6.1.1, 2.6.1.5, 2.6.1.57
   L-Glutamate + Phenylpyruvate ⇌ 2-Oxoglutarate + L-Phenylalanine  (cytosol)
   Genes: mdv:C5Q96_00430 or sgo:SGO_1411

8. N-Benzoylglycine amidohydrolase, EC 3.5.1.32
   Hippurate + H2O ⇌ Glycine + Benzoate  (cytosol)
   Genes: haa:A5892_06050

9. 3-oxo-5,6-dehydrosuberyl-CoA thiolase, EC 2.3.1.16
   (5Z)-7-carboxy-3-oxohept-5-enoyl-CoA + CoA ⇌ 5-Carboxy-2-pentenoyl-CoA + Acetyl-CoA  (cytosol)
   Genes: nfa:NFA_41970

10. Acetaldehyde Dehydrogenase (Acetylating), EC 1.2.1.10
   NAD + CoA + Acetaldehyde ⇌ NADH + Acetyl-CoA + H+  (cytosol)
   Genes: sgo:SGO_0113

11. 2,3-Dehydroadipyl-Coa Hydratase, EC 4.2.1.17
   (3S)-3-Hydroxyadipyl-CoA ⇌ H2O + 5-Carboxy-2-pentenoyl-CoA  (cytosol)
   Genes: dex:HWD60_13890

12. 2-(1,2-Epoxy-1,2-Dihydrophenyl)Acetyl-Coa Isomerase, EC 5.3.3.18
   2-Oxepin-2(3H)-ylideneacetyl-CoA → 2-(1,2-Epoxy-1,2-dihydrophenyl)acetyl-CoA  (cytosol)
   Genes: nfa:NFA_41970

13. Caffeoyl-CoA O-methyltransferase, EC 2.1.1.104
   Caffeoyl-CoA + S-Adenosyl-L-methionine ⇌ Feruloyl-CoA + S-Adenosyl-homocysteine + H+  (cytosol)
   Genes: prn:BW723_04920

Subsystem: Phenylalanine metabolism